Phenylalanine metabolism in an organism or community that the file does not name
Subsystem of bin3.fa_assembly.RAST.mdl (vicru93/Community-scale-metabolic-modelling-in-AD), a genome-scale metabolic model of an organism or community that the file does not name. It holds 3 reactions and 9 genes.
The model file names no subsystems; reactions are grouped by the subsystem or pathway that their identifiers have in BiGG, VMH, KEGG or MetaCyc, so a group may be only a fragment of its pathway.

1. acetaldehyde:NAD+ oxidoreductase (CoA-acetylating), EC 1.2.1.10
   NAD + CoA + Acetaldehyde ⇌ NADH + Acetyl-CoA + H+  (cytosol)
   Genes: bin3.fa_assembly.RAST.CDS.2814 and bin3.fa_assembly.RAST.CDS.2814_mRNA

2. L-phenylalanine carboxy-lyase (phenylethylamine-forming), EC 4.1.1.28, 4.1.1.53
   L-Phenylalanine + H+ → CO2 + Phenethylamine  (cytosol)
   Genes: bin3.fa_assembly.RAST.CDS.216

3. L-Phenylalanine:2-oxoglutarate aminotransferase, EC 2.6.1.5, 2.6.1.57, 2.6.1.9, 2.6.1.58, 2.6.1.1
   2-Oxoglutarate + L-Phenylalanine ⇌ L-Glutamate + Phenylpyruvate  (cytosol)
   Genes: (bin3.fa_assembly.RAST.CDS.2504 and bin3.fa_assembly.RAST.CDS.935_mRNA and bin3.fa_assembly.RAST.CDS.2834 and bin3.fa_assembly.RAST.CDS.935 and bin3.fa_assembly.RAST.CDS.988 and bin3.fa_assembly.RAST.CDS.1177) or (bin3.fa_assembly.RAST.CDS.2834 and bin3.fa_assembly.RAST.CDS.2504 and bin3.fa_assembly.RAST.CDS.988) or bin3.fa_assembly.RAST.CDS.1177

Genes: bin3.fa_assembly.RAST.CDS.2814, bin3.fa_assembly.RAST.CDS.2814_mRNA, bin3.fa_assembly.RAST.CDS.216, bin3.fa_assembly.RAST.CDS.2504, bin3.fa_assembly.RAST.CDS.935_mRNA, bin3.fa_assembly.RAST.CDS.2834, bin3.fa_assembly.RAST.CDS.935, bin3.fa_assembly.RAST.CDS.988, bin3.fa_assembly.RAST.CDS.1177